PEP-dependent transporter in an organism or community that the file does not name
Subsystem of SRR9206212.asm1 (Gibbons-Lab/2021_microbiome_course_data), a genome-scale metabolic model of an organism or community that the file does not name. It holds 6 reactions and 14 genes.
The model file names no subsystems; reactions are grouped by the subsystem or pathway that their identifiers have in BiGG, VMH, KEGG or MetaCyc, so a group may be only a fragment of its pathway.

reaction | equation | compartment | EC | gene rule | PMID
CELLBpts_2 | Cellobiose [extracellular space] + 2 H+ [cytosol] + Phosphoenolpyruvate [cytosol] → Cellobiose 6 phosphate C12H21O14P [cytosol] + Pyruvate [cytosol] | several | - | k79_990_70 or (k79_1031_20 and k79_152_4) or (k79_152_4 and k79_152_5) or (k79_683_41 and k79_683_47) or (k79_683_41 and k79_683_42 and k79_683_43) | -
DACHpts | Diacetylchitobiose [extracellular space] + Phosphoenolpyruvate [cytosol] → Diacetylchitobiose-6-phosphate [cytosol] + Pyruvate [cytosol] | several | - | k79_1031_20 and k79_683_47 | -
FUCpts | L-fuculose [extracellular space] + Phosphoenolpyruvate [cytosol] → L-Fuculose 1-phosphate [cytosol] + Pyruvate [cytosol] | several | - | - | -
GLCADpts | Alpha D-glucose [extracellular space] + Phosphoenolpyruvate [cytosol] → Alpha-D-glucose 6 phosphate [cytosol] + Pyruvate [cytosol] | several | - | k79_764_42 or k79_990_38 or (k79_359_100 and k79_764_42) | -
SBTpts: D-sorbitol transport via PEP:Pyr PTS | Phosphoenolpyruvate [cytosol] + D-Sorbitol [extracellular space] → Pyruvate [cytosol] + D-Sorbitol 6-phosphate [cytosol] | several | - | k79_359_101 and k79_359_102 | -
TGTpts | Phosphoenolpyruvate [cytosol] + Tagatose [extracellular space] → Pyruvate [cytosol] + D-Tagatose 6-phosphate [cytosol] | several | - | k79_471_32 | -